Caulo (uditakankananonononono/mega27-02-virtual-cell): Anaplerotic Reactions
Organism: an organism or community that the file does not name
7 reactions and 8 genes.
The model file names no subsystems; reactions are grouped by the subsystem or pathway that their identifiers have in BiGG, VMH, KEGG or MetaCyc, so a group may be only a fragment of its pathway.

1. Isocitrate lyase (ICL), EC 4.1.3.1
   Isocitrate => Glyoxylate + Succinate  (cytosol)
   Genes: CCNA_01841

2. Malate synthase (MALS), EC 2.3.3.9
   Acetyl-CoA + Glyoxylate + H2O => CoA + H+ + L-Malate  (cytosol)
   Genes: CCNA_01843

3. Malic enzyme (NAD) (ME1), EC 1.1.1.38, 1.1.1.39
   L-Malate + NAD+ => CO2 + NADH + Pyruvate  (cytosol)
   Genes: CCNA_02704

4. Malic enzyme (NADP) (ME2), EC 1.1.1.40
   L-Malate + NADP+ => CO2 + NADPH + Pyruvate  (cytosol)
   Genes: CCNA_02704 or CCNA_03663

5. Inorganic diphosphatase (PPA), EC 3.6.1.1
   H2O + Diphosphate => H+ + 2 Phosphate  (cytosol)
   Genes: CCNA_00045 or CCNA_01686 or CCNA_02077

6. Inorganic triphosphatase (PPA2), EC 3.6.1.25
   H2O + Inorganic triphosphate => H+ + Phosphate + Diphosphate  (cytosol)
   Genes: CCNA_01686 or CCNA_02077

7. Phosphoenolpyruvate carboxylase (PPC), EC 4.1.1.31
   CO2 + H2O + Phosphoenolpyruvate => H+ + Oxaloacetate + Phosphate  (cytosol)
   Genes: CCNA_01560